AAA028K15Balanced (celawson87/reverseEcology): NAD and NADP cofactor biosynthesis global
Organism: an organism or community that the file does not name
3 reactions and 2 genes.

1. NAD kinase (dTTP) (rxn10060), EC 2.7.1.23
   NAD + TTP ⇌ NADP + dTDP  (cytoplasm)
   Genes: AAA028K15_AnnotatedGenome.CDS.622

2. ATP:NAD+ 2'-phosphotransferase (rxn00077), EC 2.7.1.23
   NAD + ATP ⇌ NADP + ADP  (cytoplasm)
   Genes: AAA028K15_AnnotatedGenome.CDS.622

3. Deamido-NAD+:L-glutamine amido-ligase (AMP-forming) (rxn00190), EC 6.3.5.1
   H2O + ATP + L-Glutamine + Deamido-NAD → NAD + PPi + L-Glutamate + AMP  (cytoplasm)
   Genes: AAA028K15_AnnotatedGenome.CDS.458